Organism: Rattus norvegicus
Category: Metabolic

Summary
A triglyceride (TG, triacylglycerol, TAG, or triacylglyceride) is an ester derived from glycerol and three fatty acids. Triglycerides are the main constituents of body fat in humans and other animals, as well as vegetable fat. They are also present in the blood to enable the bidirectional transference of adipose fat and blood glucose from the liver, and are a major component of human skin oils (Wikipedia). De novo biosynthesis of triglycerides is also known as the phosphatidic acid pathway, and it is mainly associated with the liver and adipose tissue. All membrane-localized enzymes are coloured dark green in the image. First, dihydroxyacetone phosphate (or glycerone phosphate) from glycolysis is used by the cytosolic enzyme glycerol-3-phosphate dehydrogenase [NAD(+)] to synthesize sn-glycerol 3-phosphate. Second, the mitochondrial outer membrane enzyme glycerol-3-phosphate acyltransferase esterifies an acyl-group to the sn-1 position of sn-glycerol 3-phosphate to form 1-acyl-sn-glycerol 3-phosphate (lysophosphatidic acid or LPA). The next three steps are localized to the endoplasmic reticulum membrane. The enzyme 1-acyl-sn-glycerol-3-phosphate acyltransferase converts LPA into phosphatidic acid (1,2-diacyl-sn-glycerol 3-phosphate) by esterifying an acyl-group to the sn-2 position of the glycerol backbone. Next, magnesium-dependent phosphatidate phosphatase catalyzes the conversion of phosphatidic acid into diacylglycerol. Last, the enzyme diacylglycerol O-acyltransferase synthesizes triacylglycerol from diacylglycerol and a fatty acyl-CoA.

Reactions
1. NADH + Dihydroxyacetone phosphate + Hydrogen Ion => NAD + Glycerol 3-phosphate; enzyme: Glycerol-3-phosphate dehydrogenase [NAD(+)], cytoplasmic (Gpd1l)
2. Octanoyl-CoA + Glycerol 3-phosphate => Coenzyme A + LPA(8:0/0:0); enzyme: Glycerol-3-phosphate acyltransferase 2, mitochondrial (Gpat2)
3. Transport: LPA(8:0/0:0) [Mitochondrial Outer Membrane] => LPA(8:0/0:0) [Endoplasmic Reticulum Membrane]
4. LPA(8:0/0:0) + Palmityl-CoA => Coenzyme A + PA(8:0/16:0); enzyme: 1-acylglycerol-3-phosphate O-acyltransferase 1
5. Water + PA(8:0/16:0) => DG(8:0/16:0/0:0) + Phosphate; enzyme: Lipin 2
6. Anteisopentacosanoyl-CoA + DG(8:0/16:0/0:0) => Coenzyme A + TG(8:0/16:0/a-25:0); enzyme: Diacylglycerol O-acyltransferase (Dgat1)

Linked pathways
Glycolysis via Dihydroxyacetone phosphate

Proteins
Glycerol-3-phosphate dehydrogenase [NAD(+)] (Gpd1l, D3ZAP9); Glycerol-3-phosphate acyltransferase 2, mitochondrial (Gpat2, D3ZI76); 1-acylglycerol-3-phosphate O-acyltransferase 1; Lipin 2; Diacylglycerol O-acyltransferase 1 (Dgat1, Q9ERM3)

Metabolites
Anteisopentacosanoyl-CoA; Coenzyme A; DG(8:0/16:0/0:0); Dihydroxyacetone phosphate; Glycerol 3-phosphate; Hydrogen Ion; LPA(8:0/0:0); NAD; NADH; Octanoyl-CoA; PA(8:0/16:0); Palmityl-CoA; Phosphate; TG(8:0/16:0/a-25:0); Water

Pathway: De Novo Triacylglycerol Biosynthesis TG(8:0/16:0/a-25:0) (SMP0106431, PW107472)